# Monobactam biosynthesis - Escherichia coli O17:K52:H18 UMN026 (ExPEC)
KEGG pathway eum00261
Organism: Escherichia coli O17:K52:H18 UMN026 (ExPEC) (Prokaryotes > Bacteria > Enterobacteria > Escherichia)
The steps and any description are KEGG's general ones. This genome's genes are matched to them by orthology.
Class: Metabolism > Biosynthesis of other secondary metabolites

Monobactams are beta-lactam antibiotics containing a monocyclic beta-lactam nucleus, which is structurally different from penicillin and cephalosporin core structures with another fused ring. This diagram shows biosynthesis of nocardicin A, a naturally occurring monobactam, via the pentapeptide formed by condensation of L-4-hydroxyphenylglycine (L-pHPG), L-arginine and L-serine. Other naturally occurring monobactams are also shown but the biosynthetic pathway is not yet fully characterized. Sulfazecin and other 3-aminomonobactamic acid derivatives are derived from serine or threonine, and tabtoxinine-beta-lactam is a phytotoxin. Aztreonam, a synthetic monobactam originally isolated as SQ 26,180 from Chromobacterium violaceum, is the first clinically used monobactam.

Reactions:
* L-Aspartate => 4-Phospho-L-aspartate. ATP + L-Aspartate <=> ADP + 4-Phospho-L-aspartate (R00480, EC 2.7.2.4). Catalysed by aspartate kinase: lysC (ECUMN_4557); bifunctional aspartokinase / homoserine dehydrogenase 1: thrA (ECUMN_0002); bifunctional aspartokinase / homoserine dehydrogenase 2: metL (ECUMN_4470).
* Sulfate => Adenylyl sulfate. ATP + Sulfate <=> Diphosphate + Adenylyl sulfate (R00529, EC 2.7.7.4). Catalysed by sulfate adenylyltransferase subunit 1: cysN (ECUMN_3075); sulfate adenylyltransferase subunit 2: cysD (ECUMN_3076).
* Pyruvate + L-Aspartate 4-semialdehyde => (2S,4S)-4-Hydroxy-2,3,4,5-tetrahydrodipicolinate. L-Aspartate 4-semialdehyde + Pyruvate <=> (2S,4S)-4-Hydroxy-2,3,4,5-tetrahydrodipicolinate + H2O (R10147, EC 4.3.3.7). Catalysed by 4-hydroxy-tetrahydrodipicolinate synthase: dapA (ECUMN_2791).
* (2S,4S)-4-Hydroxy-2,3,4,5-tetrahydrodipicolinate => 2,3,4,5-Tetrahydrodipicolinate. 2,3,4,5-Tetrahydrodipicolinate + NAD+ + H2O <=> (2S,4S)-4-Hydroxy-2,3,4,5-tetrahydrodipicolinate + NADH + H+ (R04198, EC 1.17.1.8). Catalysed by 4-hydroxy-tetrahydrodipicolinate reductase: dapB (ECUMN_0032).
* (2S,4S)-4-Hydroxy-2,3,4,5-tetrahydrodipicolinate => 2,3,4,5-Tetrahydrodipicolinate. 2,3,4,5-Tetrahydrodipicolinate + NADP+ + H2O <=> (2S,4S)-4-Hydroxy-2,3,4,5-tetrahydrodipicolinate + NADPH + H+ (R04199, EC 1.17.1.8). Catalysed by 4-hydroxy-tetrahydrodipicolinate reductase: dapB.

Other genes on the map:
* asd (ECUMN_3897): aspartate-semialdehyde dehydrogenase, NAD(P)-binding [K00133; EC 1.2.1.11]

Compounds on the reference map, across all species:
S-Adenosyl-L-methionine; Pyruvate; L-Aspartate; Sulfate; L-Arginine; L-Serine; L-Tyrosine; L-Threonine; Adenylyl sulfate; L-Aspartate 4-semialdehyde; Isonocardicin A; 3-(4-Hydroxyphenyl)pyruvate; Nocardicin E; Nocardicin A; 4-Phospho-L-aspartate; (S)-4-Hydroxymandelate; 4-Hydroxyphenylglyoxylate; 2,3,4,5-Tetrahydrodipicolinate; N-Acetyl-L-2-amino-6-oxopimelate; L-4-Hydroxyphenylglycine; SQ 26180; Nocardicin C; Isonocardicin C; Nocardicin G; (2S,4S)-4-Hydroxy-2,3,4,5-tetrahydrodipicolinate; C20911; C20912; C20913; C20914; C20915; C20916; Tabtoxin; Tabtoxinine-beta-lactam; Isotabtoxin; Tabtoxinine-delta-lactam; N1-Acetyl-tabtoxinine-beta-lactam; Sulfazecin; MM 42842; 3alpha-Hydroxy-3-aminoacylmonobactamic acid

Related pathways:
* Alanine, aspartate and glutamate metabolism; Glycine, serine and threonine metabolism; Lysine biosynthesis; Phenylalanine, tyrosine and tryptophan biosynthesis
